Cardiolipin Biosynthesis CL(a-13:0/18:2(9Z,11Z)/i-21:0/i-13:0)[rac] (SMP0406940)

Organism: Mus musculus
Category: Metabolite Pathway / Metabolic

Summary
Cardiolipin (CL) is an important component of the inner mitochondrial membrane where it constitutes about 20% of the total lipid composition. It is essential for the optimal function of numerous enzymes that are involved in mitochondrial energy metabolism (Wikipedia). Cardiolipin biosynthesis occurs mainly in the mitochondria, but there also exists an alternative synthesis route for CDP-diacylglycerol that takes place in the endoplasmic reticulum. This second route may supplement this pathway. All membrane-localized enzymes are coloured dark green in the image. First, dihydroxyacetone phosphate (or glycerone phosphate) from glycolysis is used by the cytosolic enzyme glycerol-3-phosphate dehydrogenase [NAD(+)] to synthesize sn-glycerol 3-phosphate. Second, the mitochondrial outer membrane enzyme glycerol-3-phosphate acyltransferase esterifies an acyl-group to the sn-1 position of sn-glycerol 3-phosphate to form 1-acyl-sn-glycerol 3-phosphate (lysophosphatidic acid or LPA). Third, the enzyme 1-acyl-sn-glycerol-3-phosphate acyltransferase converts LPA into phosphatidic acid (PA or 1,2-diacyl-sn-glycerol 3-phosphate) by esterifying an acyl-group to the sn-2 position of the glycerol backbone. PA is then transferred to the inner mitochondrial membrane to continue cardiolipin synthesis. Fourth, magnesium-dependent phosphatidate cytidylyltransferase catalyzes the conversion of PA into CDP-diacylglycerol. Fifth, CDP-diacylglycerol--glycerol-3-phosphate 3-phosphatidyltransferase synthesizes phosphatidylglycerophosphate (PGP). Sixth, phosphatidylglycerophosphatase and protein-tyrosine phosphatase dephosphorylates PGP to form phosphatidylglycerol (PG). Last, cardiolipin synthase catalyzes the synthesis of cardiolipin by transferring a phosphatidyl group from a second CDP-diacylglycerol to PG. It requires a divalent metal cation cofactor.

Proteins
Glycerol-3-phosphate dehydrogenase [NAD(+)], cytoplasmic (Gpd1, P13707); Glycerol-3-phosphate dehydrogenase [NAD(+)], cytoplasmic (Gpd1, Q5DTS5); 1-Acyl-sn-glycerol-3-phosphate acyltransferase epsilon (Agpat5, Q9D1E8); 1-acyl-sn-glycerol-3-phosphate acyltransferase epsilon (Agpat5, Q8CGN6); Phosphatidate cytidylyltransferase 2 (Cds2, Q99L43); Phosphatidate cytidylyltransferase 2 (Cds2, Q6NSU1); CDP-diacylglycerol--glycerol-3-phosphate 3-phosphatidyltransferase, mitochondrial (Pgs1, Q8BHF7); CDP-diacylglycerol--glycerol-3-phosphate 3-phosphatidyltransferase, mitochondrial (Pgs1, Q8R4R7); Phosphatidylglycerophosphatase and protein-tyrosine phosphatase 1 (Ptpmt1, Q66GT5); Phosphatidylglycerophosphatase and protein-tyrosine phosphatase 1 (Ptpmt1, Q9D622); Glycerol-3-phosphate acyltransferase; Cardiolipin synthase

Genes in the diagram
Gpam, Crls1

Metabolites
(9Z,11Z)-Octadecadienoyl-CoA; Anteisotridecanoyl-CoA; CDP-DG(a-13:0/18:2(9Z,11Z)); CDP-DG(i-21:0/i-13:0); Coenzyme A; Cytidine monophosphate; Cytidine triphosphate; Dihydroxyacetone phosphate; Glycerol 3-phosphate; Hydrogen Ion; LysoPA(a-13:0/0:0); NAD; NADH; PA(a-13:0/18:2(9Z,11Z)); PG(16:0/16:0); PGP(a-13:0/18:2(9Z,11Z)); Phosphate; Pyrophosphate; Water

Reactions among these elements
1. Dihydroxyacetone phosphate + NADH => Glycerol 3-phosphate + NAD; enzyme: Glycerol-3-phosphate dehydrogenase [NAD(+)], cytoplasmic (Gpd1)
2. Anteisotridecanoyl-CoA + Glycerol 3-phosphate => Coenzyme A + LysoPA(a-13:0/0:0); enzyme: Glycerol-3-phosphate acyltransferase
3. LysoPA(a-13:0/0:0) + (9Z,11Z)-Octadecadienoyl-CoA => PA(a-13:0/18:2(9Z,11Z)) + Coenzyme A; enzyme: 1-Acyl-sn-glycerol-3-phosphate acyltransferase epsilon
4. Cytidine triphosphate + PA(a-13:0/18:2(9Z,11Z)) => Pyrophosphate + CDP-DG(a-13:0/18:2(9Z,11Z)); enzyme: Phosphatidate cytidylyltransferase 2
5. CDP-DG(a-13:0/18:2(9Z,11Z)) + Glycerol 3-phosphate => PGP(a-13:0/18:2(9Z,11Z)) + Cytidine monophosphate; enzyme: CDP-diacylglycerol--glycerol-3-phosphate 3-phosphatidyltransferase, mitochondrial

References
PMID 3027100, PMID 3755721, PMID 3015943, PMID 1721057, PMID 16682971, PMID 16141072